Quorum sensing - Escherichia coli O104:H4 2009EL-2050 (EAEC)
KEGG pathway esm02024
Organism: Escherichia coli O104:H4 2009EL-2050 (EAEC) (Prokaryotes > Bacteria > Enterobacteria > Escherichia)
The steps and any description are KEGG's general ones. This genome's genes are matched to them by orthology.
Class: Cellular Processes > Cellular community - prokaryotes

Quorum sensing (QS) is a regulatory system that allows bacteria to share information about cell density and adjust gene expression accordingly. All QS bacteria produce and release chemical signal molecules called autoinducers (AIs) that increase in concentration as a function of cell density. The most commonly studied AIs belong to one of the following three categories: acylated homoserine lactones, also referred to as AI-1, used by Gram-negative bacteria; peptide signals, used by Gram-positive bacteria; and AI-2, used by both Gram-negative and Gram-positive bacteria. QS can be divided into at least 4 steps: production of AIs by the bacterial cell; release of AIs, either actively or passively, into the surrounding environment; recognition of AIs by specific receptors; and leading to changes in gene regulation once they exceed a threshold concentration. The processes controlled by QS include virulence, competence, conjugation, antibiotic production, motility, sporulation, and biofilm formation.

Interactions and regulation (reference wiring, genes placed by orthology):
  O3M_03850 [qseC] activates O3M_03855 [qseB], O3M_18160 [kdpE] and O3M_06690 [glrR] by phosphorylation.
  O3M_06690 [glrR] indirectly activates O3M_16105 [stxB].
  O3M_03855 [qseB] induces expression of O3M_10105 [flhD] and O3M_10110 [flhC].
  O3M_06680 [glrK] activates O3M_06690 [glrR] by phosphorylation.
  O3M_06165 [luxS] is linked to R-THMF (relation type not given).
  R-THMF is linked to O3M_12880 [lsrR] (relation type not given).
  O3M_12880 [lsrR] represses expression of O3M_12875 [lsrA], O3M_12860 [lsrB], O3M_12870 [lsrC], O3M_12865 [lsrD], O3M_12855 [lsrF], O3M_12850 [lsrG], O3M_12885 [lsrK] and O3M_12880 [lsrR].
  O3M_10010 [sdiA] induces expression of O3M_01340 [gadB]/O3M_12995 [gadB] and O3M_13000 [gadC].
  O3M_02325 [crp] induces expression of O3M_23545 [zur].

Genes:
  O3M_06165: S-ribosylhomocysteinase [K07173; EC 4.4.1.21]
  hfq (O3M_22690): RNA-binding protein Hfq [K03666]
  O3M_14000: anthranilate synthase component I [K01657; EC 4.1.3.27]
  O3M_06470: phospho-2-dehydro-3-deoxyheptonate aldolase [K01626; EC 2.5.1.54]
  O3M_11675: phospho-2-dehydro-3-deoxyheptonate aldolase [K01626; EC 2.5.1.54]
  O3M_17880: phospho-2-dehydro-3-deoxyheptonate aldolase [K01626; EC 2.5.1.54]
  O3M_03850: sensor protein QseC [K07645; EC 2.7.13.3]
  O3M_03855: DNA-binding transcriptional regulator QseB [K07666]
  O3M_06680: 2-component sensor protein [K07711; EC 2.7.13.3]
  O3M_06690: response regulator GlrR [K07715]
  O3M_10105: transcriptional activator FlhD [K02403]
  O3M_10110: transcriptional activator FlhC [K02402]
  O3M_16110: Shiga toxin 2 subunit A [K11006]
  O3M_16105: Shiga toxin 2 subunit B [K11007]
  O3M_18160: DNA-binding transcriptional activator KdpE [K07667]
  O3M_10010: DNA-binding transcriptional activator SdiA [K07782]
  O3M_01340: glutamate decarboxylase [K01580; EC 4.1.1.15]
  O3M_12995: glutamate decarboxylase beta [K01580; EC 4.1.1.15]
  O3M_13000: glutamate/gamma-aminobutyrate antiporter [K20265]
  O3M_12860: autoinducer 2-binding protein lsrB [K10555]
  O3M_12870: autoinducer 2 ABC transporter permease LsrC [K10556]
  O3M_12865: autoinducer 2 import system permease LsrD [K10557]
  O3M_12875: autoinducer 2 ABC transporter ATP-binding protein LsrA [K10558]
  O3M_12885: autoinducer-2 (AI-2) kinase [K11216; EC 2.7.1.189]
  O3M_12880: transcriptional regulator LsrR [K11531]
  O3M_12855: autoinducer 2 aldolase [K08321; EC 2.3.1.245]
  O3M_12850: autoinducer-2 (AI-2) modifying protein LsrG [K11530; EC 5.3.1.32]
  O3M_13260: putative spermidine/putrescine transporter subunit [K02055]
  O3M_13245: spermidine/putrescine ABC transporter membrane protein [K02053]
  O3M_13250: ABC transporter permease [K02054]
  O3M_13255: spermidine/putrescine transporter subunit [K02052]
  O3M_01800: leucine ABC transporter subunit substrate-binding protein LivK [K01999]
  O3M_01815: leucine ABC transporter subunit substrate-binding protein LivK [K01999]
  O3M_01820: branched-chain amino acid transporter permease subunit LivH [K01997]
  livM (O3M_01825): leucine/isoleucine/valine transporter permease subunit [K01998]
  livG (O3M_01830): leucine/isoleucine/valine transporter ATP-binding subunit [K01995]
  livF (O3M_01835): leucine/isoleucine/valine transporter ATP-binding subunit [K01996]
  rcsA (O3M_09840): colanic acid capsular biosynthesis activation protein A [K07781]
  O3M_13885: RNase II stability modulator [K14051; EC 3.1.4.52]
  O3M_10895: long-chain-fatty-acid--CoA ligase [K01897; EC 6.2.1.3]
  O3M_02325: DNA-binding transcriptional dual regulator Crp [K10914]
  O3M_23545: zinc uptake transcriptional repressor [K09823]
  ribA (O3M_13930): GTP cyclohydrolase II [K01497; EC 3.5.4.25]
  ribD (O3M_19420): bifunctional diaminohydroxyphosphoribosylaminopyrimidine deaminase/5-amino-6-(5-phosphoribosylamino)uracil reductase [K11752; EC 3.5.4.26, 1.1.1.193]
  O3M_13220: putative inner membrane protein [K09936]
  O3M_08705: multidrug resistance outer membrane protein MdtQ [K18139]
  O3M_13650: transport periplasmic protein [K15580]
  O3M_14410: oligopeptide ABC transporter substrate-binding protein OppA [K15580]
  oppB (O3M_14405): oligopeptide transporter permease [K15581]
  O3M_14400: oligopeptide ABC transporter permease OppC [K15582]
  oppD (O3M_14395): oligopeptide transporter ATP-binding component [K15583]
  O3M_14390: oligopeptide ABC transporter ATP-binding protein OppF [K10823]
  O3M_13025: D-ala-D-a la transporter subunit [K02035]
  O3M_13030: Binding-protein-dependent transporters inner membrane component [K02033]
  O3M_13035: D-ala-D-ala transporter subunit [K02034]
  O3M_13040: D-ala-D-ala transporter subunit [K02031]
  O3M_13045: D-ala-D-ala transporter subunit [K02032]
  O3M_25240: membrane protein insertase [K03217]
  secE (O3M_23875): preprotein translocase subunit SecE [K03073]
  secG (O3M_03110): preprotein translocase subunit SecG [K03075]
  secY (O3M_02545): preprotein translocase subunit SecY [K03076]
  yajC (O3M_19465): preprotein translocase subunit YajC [K03210]
  O3M_20965: preprotein translocase subunit SecA [K03070; EC 7.4.2.8]
  O3M_01780: signal recognition particle-docking protein FtsY [K03110]
  O3M_00810: preprotein translocase subunit SecB [K03071]
  O3M_06425: signal recognition particle protein [K03106; EC 3.6.5.4]

Compounds on the reference map, across all species:
Oxygen; Orthophosphate; Sulfate; Succinate semialdehyde; 4-Aminobutanoate; L-Noradrenaline; L-Adrenaline; L-Fucose; N-Butyryl-L-homoserine lactone; N-(3-Oxooctanoyl)homoserine lactone; N-Heptanoylhomoserine lactone; N-(3-Hydroxy-7-cis-tetradecenoyl)homoserine lactone; 2-Heptyl-3-hydroxy-quinolone; AI-2; 3',5'-Cyclic diGMP; CAI-1; N-Acyl-L-homoserine lactone; cis-11-Methyl-2-dodecenoic acid; 2-Heptyl-4(1H)-quinolone; N-(4-Coumaroyl)-L-homoserine lactone; (4S)-4-Hydroxy-5-phosphooxypentane-2,3-dione; N-(3-Hydroxybutanoyl)-L-homoserine lactone; N-Hexanoyl-L-homoserine lactone; N-(3-Oxohexanoyl)-L-homoserine lactone; N-Octanoyl-L-homoserine lactone; N-3-Hydroxyoctanoyl-L-homoserine lactone; N-3-Oxo-dodecanoyl-L-homoserine lactone; cis-2-Dodecenoic acid; AIP-1; CSP; CSP; Blp; SHP2; SHP3; cCF10; iCF10; cAD1; iAD1; ComX pheromone; PhrA pentapeptide; PhrC pentapeptide; PhrE pentapeptide; PhrF pentapeptide; PhrG pentapeptide; PhrH pentapeptide; PhrK pentapeptide; NprX peptide; PapR peptide; AIP-2; AIP-3; AIP-4; AgrD peptide; AgrD1 peptide; GBAP; R-THMF

Related pathways:
  Flagellar assembly
